One subsystem of AGORA2 Bifidobacterium breve DSM 20213, a genome-scale metabolic model of Bifidobacterium breve DSM 20213, version 2.01: 23 reactions and 17 genes.

reaction | equation | compartment | EC | gene rule | PMID
5-Formyltetrahydrofolate:L-glutamate N-formiminotransferase | 5-formyltetrahydrofolate(2-) + L-glutamate ⇌ H+ + N-Formyl-L-glutamate + 5,6,7,8-Tetrahydrofolate | cytosol | - | fmt [BBBR_RS07360] or fmt [WP_003830253.1] | -
Dihydrofolate Reductase | 7,8-Dihydrofolate + H+ + NADPH ⇌ NADP+ + 5,6,7,8-Tetrahydrofolate | cytosol | 1.5.1.3 | 518634.7.1499_12.peg | -
TetrahydrofolateL-glutamate gamma-ligase (ADP-forming) | ATP + L-glutamate + 5,6,7,8-Tetrahydrofolate → ADP + H+ + phosphate + Tetrahydrofolyl-[Glu](2) | cytosol | 6.3.2.17 | 518634.7.1827_11_19.peg | -
Formate-Tetrahydrofolate Ligase | ATP + Formate + 5,6,7,8-Tetrahydrofolate → 10-Formyltetrahydrofolate + ADP + phosphate | cytosol | 6.3.2.17 | BBBR_RS00835 [WP_003828057.1] or BBBR_RS00835 | -
Folylpolyglutamate Synthetase (10Fthf) | 10-Formyltetrahydrofolate + ATP + 4 L-glutamate → 10-formyltetrahydrofolate-[Glu](5) + ADP + 3 H2O + H+ + phosphate | cytosol | 6.3.2.17 | (BBBR_RS06310 [WP_003830582.1] or BBBR_RS06310) and BBBR_RS06310 | -
Methenyltetrahydrofolate Cyclohydrolase | H2O + 5,10-Methenyltetrahydrofolate ⇌ 10-Formyltetrahydrofolate + H+ | cytosol | 3.5.4.9 | (BBBR_RS00835 or BBBR_RS00835 [WP_003828057.1]) or (BBBR_RS03535 and BBBR_RS03535) | -
Glutamate formiminotransferase (EC 2.1.2.5) @ Glutamate formyltransferase | 5-Formiminotetrahydrofolate + L-glutamate ⇌ N-Formimidoyl-L-glutamate + H+ + 5,6,7,8-Tetrahydrofolate | cytosol | 2.1.2.5 | fmt [BBBR_RS07360] or fmt [WP_003830253.1] | -
4-aminobenzoate synthase | 4-amino-4-deoxychorismate → 4-Aminobenzoate + H+ + Pyruvate | cytosol | 4.1.3.38 | 518634.7.311.peg | -
dihydropteroate synthase | 2-Amino-4-hydroxy-6-hydroxymethyl-7,8-dihydropteridine + 4-Aminobenzoate → Dihydropteroate + H2O | cytosol | 2.5.1.15 | (folP [BBBR_RS07790] or folP [WP_003830054.1]) or aroA [WP_003828954.1] | -
dihydrofolate synthase | ATP + Dihydropteroate + L-glutamate → ADP + 7,8-Dihydrofolate + H+ + phosphate | cytosol | 6.3.2.12 | 518634.7.1827_11_19.peg | -
dihydrofolate reductase | 7,8-Dihydrofolate + NADP+ ⇌ Folate + NADPH | cytosol | 1.5.1.3 | BBBR_RS07945 | -
dihydropteroate synthase | 2-Amino-4-hydroxy-6-hydroxymethyl-7,8-dihydropteridine diphosphate + 4-Aminobenzoate → Dihydropteroate + Diphosphate | cytosol | 2.5.1.15 | 518634.7.1530.peg | -
alkaline phosphatase (Dihydroneopterin) | 7,8-dihydroneopterin 3-triphosphate(4-) + 3 H2O → Dihydroneopterin + 2 H+ + 3 phosphate | cytosol | 3.1.3.1 | - | -
dihydroneopterin aldolase | Dihydroneopterin → 2-Amino-4-hydroxy-6-hydroxymethyl-7,8-dihydropteridine + glycolaldehyde | cytosol | 4.1.2.25 | 518634.7.1531_7.peg | -
2-amino-4-hydroxy-6-hydroxymethyldihydropteridine diphosphokinase | 2-Amino-4-hydroxy-6-hydroxymethyl-7,8-dihydropteridine + ATP → 2-Amino-4-hydroxy-6-hydroxymethyl-7,8-dihydropteridine diphosphate + AMP + H+ | cytosol | 2.7.6.3 | 518634.7.1531_7.peg | -
Meso-diaminopimelate D-dehydrogenase | meso-2,6-Diaminoheptanedioate + H2O + NADP+ ⇌ H+ + L-2-Amino-6-oxopimelate + NADPH + Ammonium | cytosol | 1.4.1.16 | 518634.7.1300.peg | -
5-Formethyltetrahydrofolate Cyclo-Ligase | 5-formyltetrahydrofolate(2-) + ATP → ADP + 5,10-Methenyltetrahydrofolate + phosphate | cytosol | 6.3.3.2 | (BBBR_RS08560 or BBBR_RS08560 [WP_003829841.1]) or BBBR_RS01680 [WP_025262758.1] | -
Methylenetetrahydrofolate Dehydrogenase (NADP) | 5,10-Methylenetetrahydrofolate + NADP+ ⇌ 5,10-Methenyltetrahydrofolate + NADPH | cytosol | 1.5.1.5 | BBBR_RS03535 and BBBR_RS03535 | -
methylenetetrahydrofolate reductase NADPH2 | 5-Methyltetrahydrofolate + NADP+ ⇌ 2 H+ + 5,10-Methylenetetrahydrofolate + NADPH | cytosol | 1.5.1.20 | metF [BBBR_RS04625] | -
GTP 7, 8-8, 9-Dihydrolase | GTP + H2O → Formamidopyrimidine nucleoside triphosphate | cytosol | 3.5.4.16 | folE [BBBR_RS07795] | -
Formamidopyrimidine Nucleoside Triphosphate 7, 8-8, 9-Dihydrolase | Formamidopyrimidine nucleoside triphosphate + H2O → 2,5-Diaminopyrimidine nucleoside triphosphate + Formate + H+ | cytosol | 3.5.4.16 | folE [BBBR_RS07795] | -
GTP 7, 8-8, 9-Dihydrolase | 2,5-Diaminopyrimidine nucleoside triphosphate → 2,5-Diamino-6-(5-triphosphoryl-3,4-trihydroxy-2-oxopentyl)- amino-4-oxopyrimidine | cytosol | 3.5.4.16 | folE [BBBR_RS07795] | -
2-Amino-4-Hydroxy-6- (Erythro-1, 2, 3-Trihydroxypropyl) Dihydropteridine Triphosphate 7, 8-8, 9-Dihydrolase | 7,8-dihydroneopterin 3-triphosphate(4-) + H2O → 2,5-Diamino-6-(5-triphosphoryl-3,4-trihydroxy-2-oxopentyl)- amino-4-oxopyrimidine | cytosol | 3.5.4.16 | folE [BBBR_RS07795] | -

Subsystem: Folate metabolism